One subsystem of Stanieria-Cyanosphaera (paromita98/RECONSTRUCTION-OF-GENOME-SCALE-METABOLIC-MODEL), a genome-scale metabolic model of Stanieria cyanosphaera: 3 reactions.

1. rxn04674, EC 2.1.1.163
   S-Adenosyl-L-methionine + Demethylphylloquinone -> H+ + S-Adenosyl-homocysteine + Vitamin K1  (cytosol)

2. S-adenosylmethione:2-demthylmenaquinole methyltransferase (menaquinone 8), EC 2.1.1.163
   S-Adenosyl-L-methionine + 2-Demethylmenaquinol 8 -> H+ + S-Adenosyl-homocysteine + Menaquinol 8  (cytosol)

3. RXN-9220, EC 2.1.1.163
   S-Adenosyl-L-methionine + 2-[(2E,6E,10E,14E,18E)-3,7,11,15,19,23-hexamethyltetracosa-2,6,10,14,18,22-hexaen-1-yl]naphthalene-1,4-diol -> H+ + S-Adenosyl-homocysteine + Menaquinol6  (cytosol)

Subsystem: menaquinol-7 biosynthesis